# Phosphonate and phosphinate metabolism - Faecalibacterium prausnitzii L2-6
KEGG pathway fpr00440
Organism: Faecalibacterium prausnitzii L2-6 (Prokaryotes > Bacteria > Clostridia > Faecalibacterium)
The steps and any description are KEGG's general ones. This genome's genes are matched to them by orthology.
Class: Metabolism > Metabolism of other amino acids

[Reactions]
alpha-D-Ribose 1,2-cyclic phosphate 5-phosphate => D-Ribose 2,5-bisphosphate. alpha-D-Ribose 1,2-cyclic phosphate 5-phosphate + H2O <=> D-Ribose 2,5-bisphosphate (R10972, EC 3.1.4.57). Catalysed by phosphoribosyl 1,2-cyclic phosphate 1,2-diphosphodiesterase: FP2_18910.
D-Ribose 2,5-bisphosphate => D-Ribose 5-phosphate. D-Ribose 2,5-bisphosphate + H2O <=> D-Ribose 5-phosphate + Orthophosphate (R10973, EC 3.1.4.57). Catalysed by phosphoribosyl 1,2-cyclic phosphate 1,2-diphosphodiesterase: FP2_18910.
